1261065.4 (emmamglass/Gardnerella_Pangenome): Nicotinate and nicotinamide metabolism
Organism: Gardnerella vaginalis JCP8070
10 reactions and 13 genes.
The model file names no subsystems; reactions are grouped by the subsystem or pathway that their identifiers have in BiGG, VMH, KEGG or MetaCyc, so a group may be only a fragment of its pathway.
Gene identifiers with a prefix, such as bih:BIP78_1623, appear to be sequence matches in KEGG and can belong to other species.

1. Nicotinamide ribonucleotide phosphohydrolase, EC 3.1.3.5
   H2O + Nicotinamide ribonucleotide <-> N-Ribosylnicotinamide + Phosphate  (cytosol)
   Genes: bih:BIP78_1623

2. N-ribosylnicotinamide ribohydrolase, EC 3.2.2.-, 3.2.2.1
   H2O + N-Ribosylnicotinamide -> Nicotinamide + beta-D-Ribofuranose + H+  (cytosol)
   Genes: gvg:HMPREF0421_21146 or bbv:HMPREF9228_1466 or gvh:HMPREF9231_1032 or gva:HMPREF0424_1044

3. Nicotinamidase, EC 3.5.1.19, 3.5.1.4
   H2O + Nicotinamide <-> NH3 + Niacin  (cytosol)
   Genes: tep:TepRe1_1603

4. Nicotinate Phosphoribosyltransferase, EC 2.4.2.11
   PPi + Nicotinate ribonucleotide <-> PRPP + Niacin  (cytosol)
   Genes: aaxa:NCTC10138_01451 or gvh:HMPREF9231_0401

5. Rxnbwi-19.X, EC 2.7.1.23
   ATP + NAD <-> NADP + ADP + H+  (cytosol)
   Genes: gvg:HMPREF0421_20594

6. Nicotinamide-D-ribonucleotide amidohydrolase, EC 3.5.1.42
   H2O + Nicotinamide ribonucleotide <-> NH3 + Nicotinate ribonucleotide  (cytosol)
   Genes: gvg:HMPREF0421_20869

7. Nicotinate D-ribonucleotide phosphohydrolase, EC 3.1.3.5
   Nicotinate ribonucleotide + H2O -> Nicotinate D-ribonucleoside + Phosphate  (cytosol)
   Genes: bih:BIP78_1623

8. Atp:Nicotinamide-Nucleotide Adenylyltransferase, Nucleus, EC 2.7.7.1, 2.7.7.18
   ATP + Nicotinate ribonucleotide -> PPi + Deamido-NAD  (cytosol)
   Genes: mul:MUL_3692 or gvg:HMPREF0421_20862

9. Nad(+) Synthase (Glutamine-Hydrolysing), EC 6.3.5.1
   Deamido-NAD + H2O + ATP + L-Glutamine -> NAD + PPi + AMP + L-Glutamate + 2 H+  (cytosol)
   Genes: gvg:HMPREF0421_20632

10. Atp:Nicotinamide-Nucleotide Adenylyltransferase, Nucleus, EC 2.7.7.1, 2.7.7.18
   ATP + Nicotinamide ribonucleotide <-> NAD + PPi  (cytosol)
   Genes: mul:MUL_3692 or gvg:HMPREF0421_20862